One subsystem of Lactobacillus johnsonii strain UMNLJ21 (Tjmoutinho/Lactobacillus), a genome-scale metabolic model of Lactobacillus johnsonii: 13 reactions and 13 genes.
The model file names no subsystems; reactions are grouped by the subsystem or pathway that their identifiers have in BiGG, VMH, KEGG or MetaCyc, so a group may be only a fragment of its pathway.

1. ATP:D-ribose 5-phosphotransferase, EC 2.7.1.15
   ATP + D-Ribose ⇌ ADP + H+ + ribose-5-phosphate  (cytosol)
   Genes: 33959_._307_._peg_._1321

2. ATP:D-ribose-5-phosphate diphosphotransferase, EC 2.7.6.1
   ATP + ribose-5-phosphate ⇌ AMP + H+ + PRPP  (cytosol)
   Genes: 33959_._307_._peg_._1702 or 33959_._307_._peg_._1844

3. D-Ribose 1,5-phosphomutase, EC 5.4.2.2, 5.4.2.7
   Ribose 1-phosphate ⇌ ribose-5-phosphate  (cytosol)
   Genes: 33959_._307_._peg_._1697

4. ATP:2-dehydro-3-deoxy-D-gluconate 6-phosphotransferase, EC 2.7.1.178, 2.7.1.45
   ATP + 2-keto-3-deoxygluconate ⇌ ADP + H+ + 2-Keto-3-deoxy-6-phosphogluconate  (cytosol)
   Genes: 33959_._307_._peg_._176

5. ATP:(R)-glycerate 2-phosphotransferase, EC 2.7.1.-, 2.7.1.165, 2.7.1.31
   ATP + Glycerate ⇌ ADP + H+ + 2-Phospho-D-glycerate  (cytosol)
   Genes: 33959_._307_._peg_._1247

6. 2-deoxy-D-ribose-5-phosphate acetaldehyde-lyase (D-glyceraldehyde-3-phosphate-forming), EC 4.1.2.4
   deoxyribose-5-phosphate ⇌ Acetaldehyde + Glyceraldehyde3-phosphate  (cytosol)
   Genes: 33959_._307_._peg_._478

7. Deoxyribokinase, EC 2.7.1.15
   ADP + H+ + deoxyribose-5-phosphate ⇌ ATP + Thyminose  (cytosol)
   Genes: 33959_._307_._peg_._1321

8. ATP:D-Gluconate 6-phosphotransferase, EC 2.7.1.12
   ATP + GLCN ⇌ ADP + H+ + 6-Phospho-D-gluconate  (cytosol)
   Genes: 33959_._307_._peg_._1546 or 33959_._307_._peg_._1546

9. 6-Phospho-D-gluconate:NADP+ 2-oxidoreductase (decarboxylating), EC 1.1.1.351, 1.1.1.44
   NADP + 6-Phospho-D-gluconate → NADPH + CO2 + D-Ribulose5-phosphate  (cytosol)
   Genes: 33959_._307_._peg_._56

10. D-Ribulose-5-phosphate 3-epimerase, EC 5.1.3.1
   D-Ribulose5-phosphate ⇌ D-Xylulose5-phosphate  (cytosol)
   Genes: 33959_._307_._peg_._1216

11. D-Xylulose 5-phosphate D-glyceraldehyde-3-phosphate-lyase (adding phosphate; acetyl-phosphate-forming), EC 4.1.2.22, 4.1.2.9
   Phosphate + D-Xylulose5-phosphate → H2O + Glyceraldehyde3-phosphate + Acetylphosphate  (cytosol)
   Genes: 33959_._307_._peg_._1306

12. beta-D-Glucose-6-phosphate:NADP+ 1-oxoreductase, EC 1.1.1.49
   NADP + beta-D-Glucose 6-phosphate ⇌ NADPH + H+ + 6-phospho-D-glucono-1-5-lactone  (cytosol)
   Genes: 33959_._307_._peg_._1479

13. 6-Phospho-D-glucono-1,5-lactone lactonohydrolase, EC 3.1.1.31
   H2O + 6-phospho-D-glucono-1-5-lactone → H+ + 6-Phospho-D-gluconate  (cytosol)
   Genes: 33959_._307_._peg_._550

Genes: 33959_._307_._peg_._1321, 33959_._307_._peg_._176, 33959_._307_._peg_._1216, 33959_._307_._peg_._1247, 33959_._307_._peg_._550, 33959_._307_._peg_._478, 33959_._307_._peg_._1702, 33959_._307_._peg_._1844, 33959_._307_._peg_._56, 33959_._307_._peg_._1306, 33959_._307_._peg_._1546, 33959_._307_._peg_._1479, 33959_._307_._peg_._1697

Subsystem: Pentose phosphate pathway